Purine synthesis in Streptococcus mutans R221
Subsystem of AGORA2 Streptococcus mutans R221, a genome-scale metabolic model of Streptococcus mutans R221, version 2.01. It holds 11 reactions and 11 genes.

- N6-(1,2-Dicarboxyethyl)-AMP <-> AMP + Fumarate in the cytosol. adenylsuccinate lyase (EC 4.3.2.2), encoded by (SMU107_RS07535 or WP_002268605.1) or (SMU107_RS07535 or WP_002268605.1).
- (S)-2-[5-Amino-1-(5-phospho-D-ribosyl)imidazole-4-carboxamido]succinate <-> 5-Amino-1-(5-Phospho-D-ribosyl)imidazole-4-carboxamide + Fumarate in the cytosol. adenylosuccinate lyase (EC 4.3.2.2), encoded by (WP_002268605.1 or SMU107_RS07535) or (WP_002268605.1 or SMU107_RS07535).
- 10-Formyltetrahydrofolate + 5-Amino-1-(5-Phospho-D-ribosyl)imidazole-4-carboxamide <-> 5-Formamido-1-(5-phospho-D-ribosyl)imidazole-4-carboxamide + 5,6,7,8-Tetrahydrofolate in the cytosol. Phosphoribosylaminoimidazolecarboxamide Formyltransferase (EC 2.1.2.3), encoded by 857101.3.1440_12.peg.
- Water + IMP <-> 5-Formamido-1-(5-phospho-D-ribosyl)imidazole-4-carboxamide in the cytosol. IMP Cyclohydrolase (EC 2.1.2.3, 3.5.4.10), encoded by 857101.3.1440_12.peg.
- L-glutamine + Water + 5-Phospho-alpha-D-ribose 1-diphosphate -> L-glutamate + Diphosphate + 5-Phospho-beta-D-ribosylamine in the cytosol. Glutamine Phosphoribosyldiphosphate Amidotransferase (EC 2.4.2.14), encoded by 857101.3.1445.peg.
- ATP + Glycine + 5-Phospho-beta-D-ribosylamine -> ADP + N1-(5-Phospho-D-ribosyl)glycinamide + proton + hydrogenphosphate in the cytosol. phosphoribosylglycinamide synthetase (EC 6.3.4.13), encoded by 857101.3.402.peg.
- 10-Formyltetrahydrofolate + N1-(5-Phospho-D-ribosyl)glycinamide -> N2-Formyl-N1-(5-phospho-D-ribosyl)glycinamide + proton + 5,6,7,8-Tetrahydrofolate in the cytosol. phosphoribosylglycinamide formyltransferase, irreversible (EC 2.1.2.2), encoded by 857101.3.1442_3.peg.
- ATP + N2-Formyl-N1-(5-phospho-D-ribosyl)glycinamide + L-glutamine + Water -> ADP + 2-(Formamido)-N1-(5-phospho-D-ribosyl)acetamidine + L-glutamate + proton + hydrogenphosphate in the cytosol. Phosphoribosylformylglycinamidine Synthase (EC 6.3.5.3), encoded by 857101.3.1447_5_6.peg or 857101.3.1447_5_6.peg.
- ATP + 2-(Formamido)-N1-(5-phospho-D-ribosyl)acetamidine -> ADP + 5-amino-1-(5-phospho-D-ribosyl)imidazole + 2 proton + hydrogenphosphate in the cytosol. phosphoribosylaminoimidazole synthase (EC 6.3.3.1), encoded by 857101.3.1443_8.peg.
- 5-amino-1-(5-phospho-D-ribosyl)imidazole + ATP + Bicarbonate -> 5-amino-1-(5-phospho-D-ribosyl)imidazole-4-carboxylate + ADP + proton + hydrogenphosphate in the cytosol. Phosphoribosylaminoimidazole carboxylase (EC 4.1.1.21), encoded by 857101.3.404_22.peg or 857101.3.405_9.peg.
- 5-amino-1-(5-phospho-D-ribosyl)imidazole-4-carboxylate + L-aspartate + ATP -> (S)-2-[5-Amino-1-(5-phospho-D-ribosyl)imidazole-4-carboxamido]succinate + ADP + proton + hydrogenphosphate in the cytosol. phosphoribosylaminoimidazolesuccinocarboxamide synthase (EC 6.3.2.6), encoded by 857101.3.1448_10.peg.

Genes: SMU107_RS07535, WP_002268605.1, 857101.3.1440_12.peg, 857101.3.404_22.peg, 857101.3.405_9.peg, 857101.3.1442_3.peg, 857101.3.1445.peg, 857101.3.402.peg, 857101.3.1443_8.peg, 857101.3.1448_10.peg, 857101.3.1447_5_6.peg